Model Exported from COBRA Toolbox (emilpaulitz/PCM): MetaCyc:gamma-glutamyl cycle (plant pathway)
Organism: an organism or community that the file does not name
5 reactions and 4 genes.

reaction | equation | compartment | EC | gene rule | PMID
5-oxo-L-proline amidohydrolase (ATP-hydrolysing) | 2 H2O, water + Adenosine 5-triphosphate + 5-Oxoproline -> Adenosine 5-diphosphate + Orthophosphate + Glutamate + 2 H+, proton | chloroplast | - | - | -
L-glutamate:L-cysteine gamma-ligase (ADP-forming) | Adenosine 5-triphosphate + Glutamate + Cysteine -> Adenosine 5-diphosphate + Orthophosphate + gamma-L-Glutamyl-L-cysteine | chloroplast | 6.3.2.2 | ATAre_2_4G29980 | -
gamma-L-glutamyl-L-cysteine:glycine ligase (ADP-forming) | Adenosine 5-triphosphate + Glycine + gamma-L-Glutamyl-L-cysteine -> Adenosine 5-diphosphate + Orthophosphate + Glutathione + 2 H+, proton | chloroplast | - | ATAre_2_5G33620 | -
L-cysteinylglycine dipeptidase | H2O, water + Cys-Gly -> Glycine + Cysteine | chloroplast | - | ATAre_2_4G37710 | -
L-cysteinylglycine dipeptidase | H2O, water + Cys-Gly -> Glycine + Cysteine | chloroplast | - | ATAre_2_4G37720 | -